Nitrobacter_winogradskyi_Nb-255_SEED_model (yw595/SEED): KDO2-Lipid A biosynthesis
Organism: Nitrobacter winogradskyi
9 reactions and 8 genes.

reaction | equation | compartment | EC | gene rule | PMID
(R)-3-Hydroxytetradecanoly-[acyl-carrier-protein]:UDP-N-acetyl- | UDP-N-acetylglucosamine + HMA → UDP-3-O-(beta-hydroxymyristoyl)-N-acetylglucosamine + ACP | cytosol | 2.3.1.129 | peg.2040 | -
UDP-3-O-acetylglucosamine deacetylase | H2O + UDP-3-O-(beta-hydroxymyristoyl)-N-acetylglucosamine ⇌ Acetate + UDP-3-O-(beta-hydroxymyristoyl)-D-glucosamine | cytosol | 3.5.1.- | peg.1761 | -
UDP-3-O-(3-hydroxymyristoyl)glucosamine acyltransferase | UDP-3-O-(beta-hydroxymyristoyl)-D-glucosamine + HMA → H+ + UDP-2,3-bis(3-hydroxytetradecanoyl)glucosamine + ACP | cytosol | 2.3.1.- | peg.2042 | -
UDP-2,3-bis(3-hydroxytetradecanoyl)-beta-D-glucosamine:2,3-bis-(3- | UDP-2,3-bis(3-hydroxytetradecanoyl)glucosamine + Lipid X ⇌ UDP + Lipid A disaccharide | cytosol | 2.4.1.182 | peg.2038 | -
ATP:2,3,2',3'-tetrakis(3-hydroxytetradecanoyl)-D-glucosaminyl-beta- | ATP + Lipid A disaccharide ⇌ ADP + Lipid IV(A) | cytosol | 2.7.1.130 | peg.2457 | -
3-deoxy-D-manno-octulosonic acid transferase | CMP-KDO + Lipid IV(A) ⇌ CMP + KDO-lipid IV(A) | cytosol | 2.-.-.- | peg.2458 | -
3-deoxy-D-manno-octulosonic acid transferase | CMP-KDO + KDO-lipid IV(A) ⇌ CMP + kdo2-lipid iva | cytosol | 2.-.-.- | peg.2458 | -
2-Dehydro-3-deoxy-D-octonate-8-phosphate | H2O + Phosphoenolpyruvate + D-Arabinose5-phosphate → Phosphate + H+ + 3-Deoxy-D-manno-octulosonate8-phosphate | cytosol | 4.1.2.16 | peg.1885 | -
CTP:3-deoxy-D-manno-octulosonate cytidylyltransferase | CTP + KDO → PPi + CMP-KDO | cytosol | 2.7.7.38 | peg.755 | -